AGORA2 Escherichia coli DEC8B: Histidine metabolism
Organism: Escherichia coli DEC8B
16 reactions and 18 genes.

- ATP + 5-Phospho-alpha-D-ribose 1-diphosphate → Diphosphate + 1-(5-Phosphoribosyl)-ATP in the cytosol. ATP phosphoribosyltransferase (EC 2.4.2.17), encoded by 868171.3.2767_1.peg. MetaNetX MNXR68424.
- H2O + 1-(5-Phosphoribosyl)-ATP → H+ + Diphosphate + 1-(5-Phosphoribosyl)-AMP in the cytosol. phosphoribosyl-ATP pyrophosphatase (EC 3.6.1.31), encoded by 868171.3.2774_5_4.peg. MetaNetX MNXR4426.
- H2O + 1-(5-Phosphoribosyl)-AMP → 1-(5-Phosphoribosyl)-5-[(5-phosphoribosylamino)methylideneamino]imidazole-4-carboxamide in the cytosol. phosphoribosyl-AMP cyclohydrolase (EC 3.5.4.19), encoded by 868171.3.2774_5_4.peg. MetaNetX MNXR4424.
- 1-(5-Phosphoribosyl)-5-[(5-phosphoribosylamino)methylideneamino]imidazole-4-carboxamide ⇌ 5-[(5-phospho-1-deoxyribulos-1-ylamino)methylideneamino]-1-(5-phosphoribosyl)imidazole-4-carboxamide in the cytosol. 1-(5-phosphoribosyl)-5-[(5-phosphoribosylamino)methylideneamino)imidazole-4-carboxamide isomerase (EC 5.3.1.16), encoded by 868171.3.2772_6.peg. MetaNetX MNXR4439.
- L-glutamine + 5-[(5-phospho-1-deoxyribulos-1-ylamino)methylideneamino]-1-(5-phosphoribosyl)imidazole-4-carboxamide → 5-Amino-1-(5-Phospho-D-ribosyl)imidazole-4-carboxamide + D-erythro-1-(Imidazol-4-yl)glycerol 3-phosphate + L-glutamate + H+ in the cytosol. Imidazole-glycerol-3-phosphate synthase (EC 2.4.2.-), encoded by 868171.3.2771_7.peg. MetaNetX MNXR31741.
- D-erythro-1-(Imidazol-4-yl)glycerol 3-phosphate → H2O + 3-(Imidazol-4-yl)-2-oxopropyl phosphate in the cytosol. imidazoleglycerol-phosphate dehydratase (EC 4.2.1.19), encoded by 868171.3.2770_11_8.peg. MetaNetX MNXR3090.
- 2-Oxoglutarate + L-Histidinol phosphate ⇌ L-glutamate + 3-(Imidazol-4-yl)-2-oxopropyl phosphate in the cytosol. Histidinol-phosphate aminotransferase (EC 2.6.1.9), encoded by 868171.3.2769_9.peg. MetaNetX MNXR31722.
- N-Formimidoyl-L-glutamate + H2O + H+ → Formamide + L-glutamate in the cytosol. formimidoylglutamase (EC 3.5.3.8), encoded by ECDEC8B_RS06510. MetaNetX MNXR33152.
- H2O + L-Histidinol phosphate → L-Histidinol + phosphate in the cytosol. histidinol-phosphatase (EC 3.1.3.15), encoded by 868171.3.2770_11_8.peg. MetaNetX MNXR2969.
- H2O + L-Histidinol + 2 NAD+ → 3 H+ + L-histidine + 2 NADH in the cytosol. histidinol dehydrogenase (EC 1.1.1.23), encoded by 868171.3.2768_15.peg. MetaNetX MNXR2968.
- H+ + L-histidine → CO2 + Histamine in the cytosol. Histidine Decarboxylase (EC 4.1.1.22, 4.1.1.28), encoded by ECDEC8B_RS02990 or WP_001005579.1. Rhea 20843; KEGG R01167; MetaNetX MNXR100581.
- L-Histidinol + NAD+ ⇌ H+ + L-Histidinal + NADH in the cytosol. L-histidinol:NAD+ oxidoreductase, encoded by (WP_001345258.1 or ECDEC8B_RS12515) or (WP_001345258.1 or ECDEC8B_RS12515). MetaNetX MNXR58251.
- H2O + L-Histidinal + NAD+ → 2 H+ + L-histidine + NADH in the cytosol. L-histidinal:NAD+ oxidoreductase, encoded by (WP_001345258.1 or ECDEC8B_RS12515) or (ECDEC8B_RS12515 or WP_001345258.1). MetaNetX MNXR59227.
- H2O + imidazole-4-acetaldehyde + NAD+ → 2 H+ + imidazol-4-ylacetate + NADH in the cytosol. Imidazole Acetaldeyde Dehydrogenase (EC 1.2.1.3), encoded by WP_000115944.1 or WP_000183978.1 or WP_001075711.1 or WP_000153502.1. Rhea 31062; KEGG R04065; MetaNetX MNXR95745.
- H2O + Indole-3-acetamide → indole-3-acetate + Ammonium in the cytosol. iad[c] amidohydrolase (EC 3.5.1.4), encoded by ECDEC8B_RS23740. MetaNetX MNXR81679.
- H2O + N-Formyl-L-aspartate ⇌ L-aspartate + Formate in the cytosol. N-Formyl-L-aspartate amidohydrolase, encoded by ECDEC8B_RS14905.

Genes: 868171.3.2767_1.peg, ECDEC8B_RS06510, ECDEC8B_RS02990, WP_001005579.1, 868171.3.2768_15.peg, WP_001345258.1, ECDEC8B_RS12515, 868171.3.2770_11_8.peg, 868171.3.2769_9.peg, 868171.3.2771_7.peg, WP_000115944.1, WP_000183978.1, WP_001075711.1, WP_000153502.1, ECDEC8B_RS23740, ECDEC8B_RS14905, 868171.3.2774_5_4.peg, 868171.3.2772_6.peg